Methane metabolism - Paenibacillus sp. S02
KEGG pathway pasz00680
Organism: Paenibacillus sp. S02 (Prokaryotes > Bacteria > Bacilli > Paenibacillus)
Genes are placed on KEGG's reference pathway by orthology. The organism may not use every step.
Only part of this genome's gene assignments is listed here.
Class: Metabolism > Energy metabolism

Formaldehyde assimilation, ribulose monophosphate pathway (module M00345, complete in this genome)
(1) D-Ribulose 5-phosphate + Formaldehyde <=> D-arabino-Hex-3-ulose 6-phosphate (R05338, EC 4.1.2.43). Catalysed by 3-hexulose-6-phosphate synthase: hxlA (KAI36_05146).
(2) D-arabino-Hex-3-ulose 6-phosphate <=> D-Fructose 6-phosphate (R05339, EC 5.3.1.27). Catalysed by 6-phospho-3-hexuloisomerase: hxlB_1 (KAI36_04425), hxlB_2 (KAI36_05147).
(3) D-Fructose 6-phosphate => D-Fructose 1,6-bisphosphate. ATP + D-Fructose 6-phosphate <=> ADP + D-Fructose 1,6-bisphosphate (R00756, EC 2.7.1.11). Catalysed by 6-phosphofructokinase 1: pfkA (KAI36_01826).
(4) D-Fructose 1,6-bisphosphate <=> D-Glyceraldehyde 3-phosphate. D-Fructose 1,6-bisphosphate <=> Glycerone phosphate + D-Glyceraldehyde 3-phosphate (R01068, EC 4.1.2.13). Catalysed by fructose-bisphosphate aldolase, class II: fba (KAI36_00141).

Serine biosynthesis, glycerate-3P => serine (module M00020, partly present)
(1) 3-Phospho-D-glycerate => 3-Phosphonooxypyruvate. Reaction R01513.
(2) 3-Phosphonooxypyruvate => O-Phospho-L-serine. O-Phospho-L-serine + 2-Oxoglutarate <=> 3-Phosphonooxypyruvate + L-Glutamate (R04173, EC 2.6.1.52). Catalysed by phosphoserine aminotransferase: serC (KAI36_01526).
(3) O-Phospho-L-serine => L-Serine. O-Phospho-L-serine + H2O <=> L-Serine + Orthophosphate (R00582, EC 3.1.3.3). Catalysed by phosphoserine phosphatase: gph_5 (KAI36_02920).

Further reactions
* Glycine => L-Serine. 5,10-Methylenetetrahydrofolate + Glycine + H2O <=> Tetrahydrofolate + L-Serine (R00945, EC 2.1.2.1). Catalysed by glycine hydroxymethyltransferase: glyA (KAI36_04932).
* 2-Phospho-D-glycerate <=> Phosphoenolpyruvate. 2-Phospho-D-glycerate <=> Phosphoenolpyruvate + H2O (R00658, EC 4.2.1.11). Catalysed by enolase 1/2/3: eno (KAI36_00197).
* Phosphoenolpyruvate => Oxaloacetate. Orthophosphate + Oxaloacetate <=> H2O + Phosphoenolpyruvate + CO2 (R00345, EC 4.1.1.31). Catalysed by phosphoenolpyruvate carboxylase: ppc (KAI36_04696).
* Oxaloacetate => (S)-Malate. (S)-Malate + NAD+ <=> Oxaloacetate + NADH + H+ (R00342, EC 1.1.1.37). Catalysed by malate dehydrogenase: mdh (KAI36_01699).
* Acetate <=> Acetyl phosphate. ATP + Acetate <=> ADP + Acetyl phosphate (R00315, EC 2.7.2.1). Catalysed by acetate kinase: ackA (KAI36_03053).
* Acetate <=> Acetyl-CoA. ATP + Acetate + CoA <=> AMP + Diphosphate + Acetyl-CoA (R00235, EC 6.2.1.1). Catalysed by acetyl-CoA synthetase: acsA_1 (KAI36_02457), acsA_2 (KAI36_03299).
* (2R)-3-Sulfolactate => 3-Sulfopyruvate. (2R)-3-Sulfolactate + NAD+ <=> 3-Sulfopyruvate + NADH + H+ (R07136, EC 1.1.1.37). Catalysed by malate dehydrogenase: mdh.
* D-Fructose 1,6-bisphosphate => D-Fructose 6-phosphate. D-Fructose 1,6-bisphosphate + H2O <=> D-Fructose 6-phosphate + Orthophosphate (R00762, EC 3.1.3.11). Catalysed by fructose-1,6-bisphosphatase II: glpX (KAI36_02325).
* L-Serine => 5,10-Methylenetetrahydromethanopterin. L-Serine + 5,6,7,8-Tetrahydromethanopterin <=> 5,10-Methylenetetrahydromethanopterin + Glycine + H2O (R09099, EC 2.1.2.1). Catalysed by glycine hydroxymethyltransferase: glyA.
* 2-Phospho-D-glycerate <=> 3-Phospho-D-glycerate (R01518, EC 5.4.2.12). Catalysed by 2,3-bisphosphoglycerate-independent phosphoglycerate mutase: gpmI (KAI36_00196).
* CO2 => Formate. CO2 + Hydrogen <=> Formate (R12754, EC 1.17.98.5). Catalysed by formate dehydrogenase (hydrogenase) / hydrogen-dependent carbon dioxide reductase: fdhF (KAI36_03017); FeS-containing electron transfer protein: rsxB (KAI36_03018).
* Acetyl-CoA => Pyruvate. 2 Reduced ferredoxin + Acetyl-CoA + CO2 + 2 H+ <=> 2 Oxidized ferredoxin + Pyruvate + CoA (R01196, EC 1.2.7.1). Catalysed by pyruvate ferredoxin oxidoreductase gamma subunit: ndhI (KAI36_03147).

Modules complete in this genome
* Formaldehyde assimilation, ribulose monophosphate pathway (M00345)
